Porphyrin metabolism - Dehalococcoides mccartyi CG5
KEGG pathway dmz00860
Organism: Dehalococcoides mccartyi CG5 (Prokaryotes > Bacteria > Chloroflexota > Dehalococcoides)
The steps and any description are KEGG's general ones. This genome's genes are matched to them by orthology.
Class: Metabolism > Metabolism of cofactors and vitamins

[Cobalamin biosynthesis, cobyrinate a,c-diamide => cobalamin (module M00122, complete in this genome)]
Step 1: Cob(II)yrinate a,c diamide => Adenosyl cobyrinate a,c diamide. 2 ATP + 2 Cob(II)yrinate a,c diamide + [Reduced NADPH---hemoprotein reductase] <=> 2 Triphosphate + 2 Adenosyl cobyrinate a,c diamide + [Oxidized NADPH---hemoprotein reductase] (R12184, EC 2.5.1.17). Catalysed by cob(I)alamin adenosyltransferase: X794_01020, X794_04800, X794_05105.
Step 2: Adenosyl cobyrinate a,c diamide => Adenosyl cobyrinate hexaamide. Adenosyl cobyrinate a,c diamide + 4 L-Glutamine + 4 ATP + 4 H2O <=> Adenosyl cobyrinate hexaamide + 4 L-Glutamate + 4 Orthophosphate + 4 ADP (R05225, EC 6.3.5.10). Catalysed by adenosylcobyric acid synthase: X794_04035.
Step 3: Adenosyl cobyrinate hexaamide => Adenosyl cobinamide. ATP + Adenosyl cobyrinate hexaamide + (R)-1-Aminopropan-2-ol <=> ADP + Orthophosphate + Adenosyl cobinamide (R07302, EC 6.3.1.10). Catalysed by adenosylcobinamide-phosphate synthase: X794_01025, X794_02660, X794_04795.
Step 4: Adenosyl cobinamide => Adenosyl cobinamide phosphate. Adenosyl cobinamide + ATP <=> Adenosyl cobinamide phosphate + ADP (R05221, EC 2.7.1.156). Catalysed by adenosylcobinamide kinase / adenosylcobinamide-phosphate guanylyltransferase: X794_02695. Alternatively: Adenosyl cobinamide + GTP <=> Adenosyl cobinamide phosphate + GDP (R06558, EC 2.7.1.156). Catalysed by adenosylcobinamide kinase / adenosylcobinamide-phosphate guanylyltransferase: X794_02695.
Alternative to steps 3-4: Adenosyl cobyrinate hexaamide => Adenosyl cobinamide phosphate. Adenosyl cobyrinate hexaamide + D-1-Aminopropan-2-ol O-phosphate + ATP <=> Adenosyl cobinamide phosphate + ADP + Orthophosphate (R06529, EC 6.3.1.10). Catalysed by adenosylcobinamide-phosphate synthase: X794_01025, X794_02660, X794_04795.
Step 5: Adenosyl cobinamide phosphate => Adenosine-GDP-cobinamide. Adenosyl cobinamide phosphate + GTP <=> Adenosine-GDP-cobinamide + Diphosphate (R05222, EC 2.7.7.62). Catalysed by adenosylcobinamide kinase / adenosylcobinamide-phosphate guanylyltransferase: X794_02695.
Step 6: New starting compound: Dimethylbenzimidazole => N1-(5-Phospho-alpha-D-ribosyl)-5,6-dimethylbenzimidazole. Nicotinate D-ribonucleotide + Dimethylbenzimidazole <=> Nicotinate + N1-(5-Phospho-alpha-D-ribosyl)-5,6-dimethylbenzimidazole + H+ (R04148, EC 2.4.2.21). Catalysed by nicotinate-nucleotide--dimethylbenzimidazole phosphoribosyltransferase: X794_02680.
Step 7: N1-(5-Phospho-alpha-D-ribosyl)-5,6-dimethylbenzimidazole => alpha-Ribazole. N1-(5-Phospho-alpha-D-ribosyl)-5,6-dimethylbenzimidazole + H2O <=> alpha-Ribazole + Orthophosphate (R04594, EC 3.1.3.73). Catalysed by alpha-ribazole phosphatase: X794_02690.
Step 8: Adenosine-GDP-cobinamide + alpha-Ribazole => Cobamide coenzyme. Cobamide coenzyme + GMP <=> Adenosine-GDP-cobinamide + alpha-Ribazole (R05223, EC 2.7.8.26). Catalysed by adenosylcobinamide-GDP ribazoletransferase: X794_02685.

[Further reactions]
Cobalt-precorrin 7 => Cobalt-precorrin 8. Cobalt-precorrin 7 + S-Adenosyl-L-methionine <=> Cobalt-precorrin 8 + S-Adenosyl-L-homocysteine (R07775, EC 2.1.1.289). Catalysed by cobalt-precorrin-7 (C5)-methyltransferase: X794_00995.
Cobyrinate => Cob(II)yrinate a,c diamide. Cobyrinate + 2 L-Glutamine + 2 ATP + 2 H2O <=> Cob(II)yrinate a,c diamide + 2 L-Glutamate + 2 ADP + 2 Orthophosphate (R05815, EC 6.3.5.11). Catalysed by cobyrinic acid a,c-diamide synthase: X794_00595.
Hydrogenobyrinate => Hydrogenobyrinate a,c diamide. Hydrogenobyrinate + 2 L-Glutamine + 2 ATP + 2 H2O <=> Hydrogenobyrinate a,c diamide + 2 Orthophosphate + 2 L-Glutamate + 2 ADP (R05224, EC 6.3.5.9). Catalysed by cobyrinic acid a,c-diamide synthase: X794_00595.
L-Glutamate => L-Glutamyl-tRNA(Glu). tRNA(Glu) + L-Glutamate + ATP <=> L-Glutamyl-tRNA(Glu) + Diphosphate + AMP (R05578, EC 6.1.1.17). Catalysed by glutamyl-tRNA synthetase: X794_05810.
Cob(I)yrinate a,c diamide => Adenosyl cobyrinate a,c diamide. Cob(I)yrinate a,c diamide + ATP <=> Adenosyl cobyrinate a,c diamide + Triphosphate (R05220, EC 2.5.1.17). Catalysed by cob(I)alamin adenosyltransferase: X794_01020, X794_04800, X794_05105.
Fe2+ => Fe3+. Oxygen + 4 Fe2+ + 4 H+ <=> 4 Fe3+ + 2 H2O (R00078, EC 1.16.3.1). Catalysed by bacterioferritin: X794_04130.
Adenosyl cobinamide => Adenosyl cobyrinate hexaamide. Adenosyl cobyrinate hexaamide + (R)-1-Aminopropan-2-ol <=> Adenosyl cobinamide + H2O (R05226, EC 3.5.1.90). Catalysed by adenosylcobinamide hydrolase: X794_00335, X794_02655, X794_04905, X794_06655.
Cob(I)alamin => Cobamide coenzyme. ATP + Cob(I)alamin <=> Triphosphate + Cobamide coenzyme (R01492, EC 2.5.1.17). Catalysed by cob(I)alamin adenosyltransferase: X794_01020, X794_04800, X794_05105.
Cobinamide => Adenosyl cobinamide. ATP + Cobinamide <=> Triphosphate + Adenosyl cobinamide (R07268, EC 2.5.1.17). Catalysed by cob(I)alamin adenosyltransferase: X794_01020, X794_04800, X794_05105.

[Modules complete in this genome]
Cobalamin biosynthesis, cobyrinate a,c-diamide => cobalamin (M00122)
